One subsystem of Lucifera_butyrica_model (morganerobert/Lucifera-Butyrica-GEM), a genome-scale metabolic model of an organism or community that the file does not name: 3 reactions and 1 gene.
The model file names no subsystems; reactions are grouped by the subsystem or pathway that their identifiers have in BiGG, VMH, KEGG or MetaCyc, so a group may be only a fragment of its pathway.

reaction | equation | compartment | EC | gene rule | PMID
lactate oxidation | L-Lactate + Ubiquinone-8 → Pyruvate + Ubiquinol-8 | cytosol | 1.1.2.3 | LUCIF_RS01765 | -
L-Lactate dehydrogenase (menaquinone) | L-Lactate + Menaquinone 8 → Pyruvate + Menaquinol 8 | cytosol | 1.1.2.3 | LUCIF_RS01765 | -
NADH dehydrogenase (demethylmenaquinone-8 & 2.8 protons) | 2.8 H+ [extracellular space] + 2-Demethylmenaquinol 8 [cytosol] + NAD [cytosol] → NADH [cytosol] + 2-Demethylmenaquinone 8 [cytosol] + 3.8 H+ [cytosol] | several | 1.6.5.3 | - | -

Subsystem: Oxidative Phosphorylation